Lactobacillus reuteri strain 111v (Tjmoutinho/Lactobacillus): Drug metabolism - cytochrome P450
Organism: Limosilactobacillus reuteri
3 reactions and 4 genes.
The model file names no subsystems; reactions are grouped by the subsystem or pathway that their identifiers have in BiGG, VMH, KEGG or MetaCyc, so a group may be only a fragment of its pathway.

1. 4-hydroxy-5-phenyltetrahydro-1,3-oxazin-2-one:NAD+ oxidoreductase, EC 1.1.1.1
   NAD + 4-Hydroxy-5-phenyltetrahydro-1,3-oxazin-2-one <-> NADH + H+ + 5-Phenyl-1,3-oxazinane-2,4-dione  (cytosol)
   Genes: 1598_._329_._peg_._1425 or 1598_._329_._peg_._2211 or 1598_._329_._peg_._2250 or 1598_._329_._peg_._741

2. alcophosphamide:NAD+ oxidoreductase, EC 1.1.1.1
   NADH + H+ + Aldophosphamide <-> NAD + Alcophosphamide  (cytosol)
   Genes: 1598_._329_._peg_._1425 or 1598_._329_._peg_._2211 or 1598_._329_._peg_._2250 or 1598_._329_._peg_._741

3. 2-phenyl-1,3-propanediol monocarbamate:NAD+ oxidoreductase, EC 1.1.1.1
   NAD + 2-Phenyl-1,3-propanediol monocarbamate <-> NADH + H+ + 3-Carbamoyl-2-phenylpropionaldehyde  (cytosol)
   Genes: 1598_._329_._peg_._1425 or 1598_._329_._peg_._2211 or 1598_._329_._peg_._2250 or 1598_._329_._peg_._741